Pentose and glucuronate interconversions in Ruthenibacterium lactatiformans
Subsystem of 1550024.413 (emmamglass/ProbioticsAndWomensHealth), a genome-scale metabolic model of Ruthenibacterium lactatiformans. It holds 22 reactions and 28 genes.
The model file names no subsystems; reactions are grouped by the subsystem or pathway that their identifiers have in BiGG, VMH, KEGG or MetaCyc, so a group may be only a fragment of its pathway.
Identifiers like aeq:AEQU_1928 are KEGG genes, often of other species, which seem to stand in for this genome's matching genes.

1. Atp:L-Xylulose 1-Phosphotransferase, EC 2.7.1.5
   L-Lyxulose + ATP ⇌ L-Xylulose 1-phosphate + ADP + H+  (cytosol)
   Genes: aeq:AEQU_1928

2. L-Xylulose 1-Phosphate Glycolaldehyde-Lyase (Glycerone-Phosphate-Forming), EC 4.1.2.19
   L-Xylulose 1-phosphate ⇌ Glycolaldehyde + Glycerone-phosphate  (cytosol)
   Genes: fpa:FPR_25510

3. 2-Dehydro-3-Deoxy-D-Pentonate Glycolaldehyde-Lyase (Pyruvate-Forming), EC 4.1.2.28
   2-Dehydro-3-deoxy-D-xylonate ⇌ Pyruvate + Glycolaldehyde  (cytosol)
   Genes: lrs:PX52LOC_00995

4. 2,3-cis-polyol(DPN) dehydrogenase (C3-5), EC 1.1.1.9
   Xylitol + NAD ⇌ D-Lyxulose + NADH + H+  (cytosol)
   Genes: fpla:A4U99_04395 or pow:IJ21_05620 or ruk:A4V00_04275

5. Xylulokinase, EC 2.7.1.17
   ATP + D-Lyxulose ⇌ ADP + H+ + D-Xylulose5-phosphate  (cytosol)
   Genes: cmiu:B1H56_14105 or blau:DQQ01_12985

6. L-ribulose-5-phosphate 4-epimerase, EC 5.1.3.4
   L-ribulose-5-phosphate ⇌ D-Xylulose5-phosphate  (cytosol)
   Genes: lacy:A4V08_30080

7. D-xylose:NADP+ 1-oxidoreductase, EC 1.1.1.179
   beta-D-Xylose + NADP ⇌ D-Xylonolactone + NADPH + H+  (cytosol)
   Genes: ppeo:ABE82_04575

8. L-Arabinose aldose-ketose-isomerase, EC 5.3.1.4
   alpha-L-Arabinose ⇌ L-Ribulose  (cytosol)
   Genes: cmiu:B1H56_14110

9. ATP:L-ribulose 5-phosphotransferase, EC 2.7.1.16
   ATP + L-Ribulose ⇌ L-ribulose-5-phosphate + ADP + H+  (cytosol)
   Genes: lpl:lp_3556

10. Ribulose Phosphate 3 Epimerase, EC 5.-.-.-, 5.1.3.1, 5.1.3.22
   L-ribulose-5-phosphate ⇌ L-Xylulose 5-phosphate  (cytosol)
   Genes: css:Cst_c09460 or chk:D4L85_23635 or pste:PSTEL_19165

11. D-glucuronate aldose-ketose-isomerase, EC 5.3.1.12
   beta-D-Glucuronic acid ⇌ D-Fructuronate  (cytosol)
   Genes: fpra:CG447_12560

12. D-Galacturonate aldose-ketose-isomerase, EC 5.3.1.12
   galacturonate ⇌ D-Tagaturonate  (cytosol)
   Genes: fpra:CG447_12560

13. D-Altronate:NAD+ 3-oxidoreductase, EC 1.1.1.58
   NAD + D-Altronate ⇌ NADH + H+ + D-Tagaturonate  (cytosol)
   Genes: bprs:CK3_04230

14. GALU, EC 2.7.7.9
   UTP + Glucose-1-phosphate ⇌ PPi + UDP-glucose  (cytosol)
   Genes: rbp:B6259_06470

15. D-Altronate Hydro-Lyase (2-Dehydro-3-Deoxy-D-Gluconate-Forming), EC 4.2.1.7
   D-Altronate → H2O + 2-keto-3-deoxygluconate  (cytosol)
   Genes: fpa:FPR_15640

16. 2-Dehydro-3-deoxy-D-gluconate:NAD+ 5-oxidoreductase, EC 1.1.1.125, 1.1.1.127
   NAD + 2-keto-3-deoxygluconate ⇌ 2,5-Diketo-3-deoxy-D-gluconate + NADH + H+  (cytosol)
   Genes: pbk:Back11_02350 or saga:M5M_08075 or swa:A284_11480 or pmo:Pmob_0444

17. 5-Dehydro-4-deoxy-D-glucuronate ketol-isomerase, EC 5.3.1.17
   5-Dehydro-4-deoxy-D-glucuronate ⇌ 2,5-Diketo-3-deoxy-D-gluconate  (cytosol)
   Genes: rge:RGE_05460 or csh:Closa_3486

18. D-mannonate hydro-lyase, EC 4.2.1.8
   D-Mannonate → H2O + 2-keto-3-deoxygluconate  (cytosol)
   Genes: ibu:IB211_00771c

19. ATP:D-ribulose 5-phosphotransferase, EC 2.7.1.16
   alpha-D-Ribulose + ATP ⇌ ADP + H+ + D-Ribulose5-phosphate  (cytosol)
   Genes: lpl:lp_3556

20. 3-Dehydro-L-gulonate:NAD+ 2-oxidoreductase, EC 1.1.1.130
   3-Dehydro-L-gulonate + NAD ⇌ 2,3-Dioxo-L-gulonate + NADH + H+  (cytosol)
   Genes: rgn:RGna_04580

21. 3-Dehydro-L-gulonate:NADP+ 2-oxidoreductase, EC 1.1.1.130
   NADP + 3-Dehydro-L-gulonate ⇌ NADPH + H+ + 2,3-Dioxo-L-gulonate  (cytosol)
   Genes: rgn:RGna_04580

22. 2,5-dioxopentanoate:NADP+ 5-oxidoreductase, EC 1.2.1.26, 1.2.1.3
   2,5-Dioxopentanoate + H2O + NADP ⇌ NADPH + 2-Oxoglutarate + 2 H+  (cytosol)
   Genes: bpro:PMF13cell1_03297